Aminosugar metabolism in Escherichia coli KTE58
Subsystem of AGORA2 Escherichia coli KTE58, a genome-scale metabolic model of Escherichia coli KTE58, version 2.01. It holds 21 reactions and 40 genes.

1. Hexosaminidase, EC 3.2.1.52
   N,N-diacetylchitobiose + H2O <=> 2 N-acetyl-D-glucosamine  (cytosol)
   Genes: WP_000529300.1
   MetaNetX MNXR5635

2. UDPglucosamine 4-epimerase
   UDP-glucosamine <=> UDP-galactosamine  (cytosol)
   Genes: WP_001265445.1 or A1SO_RS17660

3. Hexokinase (D-Glucosamine:ATP), EC 2.7.1.1, 2.7.1.8
   ATP + D-Glucosamine => ADP + D-Glucosamine 6-phosphate + H+  (cytosol)
   Genes: WP_001207098.1 or A1SO_RS10435
   Rhea 10951; KEGG R01961; MetaNetX MNXR100613

4. Glucosamine-6-Phosphate Deaminase, EC 3.5.99.6
   D-Glucosamine 6-phosphate + H2O => D-Fructose 6-phosphate + Ammonium  (cytosol)
   Genes: A1SO_RS18010 or WP_000766886.1 or WP_001237072.1
   Rhea 12175; KEGG R00765; MetaNetX MNXR99905

5. Glutamine-Fructose-6-Phosphate Transaminase, EC 2.6.1.16
   D-Fructose 6-phosphate + L-glutamine => D-Glucosamine 6-phosphate + L-glutamate  (cytosol)
   Genes: 1182665.3.4753.peg
   MetaNetX MNXR100107

6. Phosphoacetylglucosamine Mutase, EC 5.4.2.3
   N-acetyl-D-glucosamine 6-phosphate(2-) <=> N-Acetyl-D-glucosamine 1-phosphate  (cytosol)
   Genes: A1SO_RS21080 or WP_000816471.1 or WP_000090651.1
   MetaNetX MNXR95250

7. UDP-N-Acetylglucosamine Diphosphorylase, EC 2.7.7.23
   N-Acetyl-D-glucosamine 1-phosphate + H+ + UTP => Diphosphate + UDP-N-acetyl-alpha-D-glucosamine(2-)  (cytosol)
   Genes: 1182665.3.4754_5_4.peg
   MetaNetX MNXR105033

8. UDP-N-acetylglucosamine 2-epimerase, EC 5.1.3.14
   UDP-N-acetyl-alpha-D-glucosamine(2-) <=> UDP-N-acetyl-D-mannosamine  (cytosol)
   Genes: A1SO_RS01780 or A1SO_RS11070 or WP_000735124.1 or A1SO_RS06235 or WP_000723250.1 or WP_000866674.1
   MetaNetX MNXR55976

9. UDP-N-acetyl-D-mannosamine oxidoreductase, EC 1.1.1.336
   H2O + 2 NAD+ + UDP-N-acetyl-D-mannosamine => 3 H+ + 2 NADH + UDP-N-acetyl-D-mannosaminouronate  (cytosol)
   Genes: WP_000006614.1 or A1SO_RS01775
   MetaNetX MNXR55975

10. UDP-N-acetyl-D-glucosamine 2-epimerase (Hydrolysis), EC 3.2.1.183, 5.1.3.14, 5.1.3.7
   H2O + UDP-N-acetyl-alpha-D-glucosamine(2-) <=> N-acetyl-D-mannosamine + H+ + UDP  (cytosol)
   Genes: A1SO_RS06235 or WP_000735124.1 or WP_000723250.1 or WP_000866674.1 or A1SO_RS01780 or A1SO_RS11070
   KEGG R00414; MetaNetX MNXR105025

11. N-acetylneuraminate synthase, EC 2.5.1.56, 4.1.3.19
   N-acetyl-D-mannosamine + H2O + Phosphoenolpyruvate => N-acetylneuraminate + phosphate  (cytosol)
   Genes: (A1SO_RS06225 or WP_000066003.1) or WP_001001003.1
   MetaNetX MNXR26433

12. N-Acetylneuraminate lyase, EC 4.1.3.3
   N-acetylneuraminate => N-acetyl-D-mannosamine + Pyruvate  (cytosol)
   Genes: (A1SO_RS04900 or WP_000224714.1) or (A1SO_RS04900 or WP_000224714.1)
   Rhea 23299; KEGG R01811; MetaNetX MNXR95296

13. N-Acetyl-D-Mannosamine Kinase, EC 2.7.1.60
   N-acetyl-D-mannosamine + ATP => N-acetyl-D-mannosamine 6-phosphate(2-) + ADP + H+  (cytosol)
   Genes: A1SO_RS04915 or WP_000209056.1
   Rhea 25256; KEGG R02705; MetaNetX MNXR95805

14. N-Acetylneuraminate 9-Phosphate Pyruvate-Lyase (Pyruvate-Phosphorylating), EC 2.5.1.57
   N-acetyl-D-mannosamine 6-phosphate(2-) + H2O + Phosphoenolpyruvate => N-Acetylneuraminate 9-phosphate + phosphate  (cytosol)
   Genes: WP_001001003.1
   MetaNetX MNXR95288

15. N-acetylmannosamine 6-phosphate epimerase, EC 5.1.3.9
   N-acetyl-D-mannosamine 6-phosphate(2-) <=> N-acetyl-D-glucosamine 6-phosphate(2-)  (cytosol)
   Genes: WP_000859648.1 or A1SO_RS04910 or A1SO_RS21720
   MetaNetX MNXR81674

16. N-Acetylglucosamine-6-Phosphate Deacetylase, EC 3.5.1.25
   N-acetyl-D-glucosamine 6-phosphate(2-) + H2O => Acetate + D-Glucosamine 6-phosphate  (cytosol)
   Genes: A1SO_RS18015 or WP_001298321.1 or WP_000271154.1
   Rhea 22939; KEGG R02059; MetaNetX MNXR95528

17. N-Acetyl-D-mannosamine 6-phosphate hydrolase
   N-acetyl-D-mannosamine + phosphate <=> N-acetyl-D-mannosamine 6-phosphate(2-) + H2O  (cytosol)
   Genes: WP_001298457.1

18. CMP Sialic Acid Synthase, EC 2.7.7.43
   N-acetylneuraminate + CTP => CMP-N-acetyl-beta-neuraminate(2-) + Diphosphate  (cytosol)
   Genes: A1SO_RS06230
   MetaNetX MNXR68555

19. UDP-N-Acetylglucosamine 4-Epimerase, EC 5.1.3.7
   UDP-N-acetyl-alpha-D-glucosamine(2-) <=> UDP-N-acetyl-D-galactosamine(2-)  (cytosol)
   Genes: A1SO_RS17660 or (A1SO_RS17660 or WP_001265445.1)
   MetaNetX MNXR55978

20. UDP-N-acetylglucosamine acyltransferase, EC 2.3.1.129
   (R)-3-Hydroxytetradecanoyl-[acyl-carrier protein] + UDP-N-acetyl-alpha-D-glucosamine(2-) <=> acyl carrier protein + UDP-3-O-(3-hydroxytetradecanoyl)-N-acetylglucosamine  (cytosol)
   Genes: WP_000565966.1 or A1SO_RS20100
   MetaNetX MNXR38095

21. UDP-N-acetylglucosamine 1-carboxyvinyltransferase (EC 2.5.1.7)
   Phosphoenolpyruvate + UDP-N-acetyl-alpha-D-glucosamine(2-) <=> phosphate + UDP-N-acetyl-3-O-(1-carboxyvinyl)-D-glucosamine  (cytosol)
   Genes: A1SO_RS05045 or WP_000357259.1
   MetaNetX MNXR55980

Genes: A1SO_RS21080, WP_000816471.1, WP_000090651.1, WP_001001003.1, A1SO_RS06225, WP_000066003.1, A1SO_RS04900, WP_000224714.1, A1SO_RS18015, WP_001298321.1, WP_000271154.1, WP_000529300.1, WP_000859648.1, A1SO_RS04910, A1SO_RS21720, A1SO_RS04915, WP_000209056.1, WP_001298457.1, A1SO_RS06230, WP_001265445.1, A1SO_RS17660, A1SO_RS18010, WP_000766886.1, WP_001237072.1, 1182665.3.4753.peg, WP_001207098.1, A1SO_RS10435, WP_000006614.1, A1SO_RS01775, A1SO_RS01780, A1SO_RS11070, WP_000735124.1, A1SO_RS06235, WP_000723250.1, WP_000866674.1, WP_000565966.1, A1SO_RS20100, A1SO_RS05045, WP_000357259.1, 1182665.3.4754_5_4.peg